dTDP-L-rhamnose biosynthesis in an organism or community that the file does not name
Subsystem of ec042 (PaulineGHG/aucomana), a genome-scale metabolic model of an organism or community that the file does not name. It holds 4 reactions and 6 genes.

reaction | equation | compartment | EC | gene rule | PMID
dTDP-6-deoxy-L-mannose:NADP+ 4-oxidoreductase | dTDP-β-L-rhamnose + NADP+ <-> dTDP-4-dehydro-β-L-rhamnose + NADPH + H+ | cytosol | - | (EC042_3907) or (EC042_0960) | -
glucose-1-phosphate thymidylyltransferase | dTTP + H+ + α-D-glucopyranose 1-phosphate -> dTDP-α-D-glucose + diphosphate | cytosol | - | (EC042_4166) or (EC042_0396) | -
dTDP-glucose 4,6-dehydratase | dTDP-α-D-glucose -> H2O + dTDP-4-dehydro-6-deoxy-α-D-glucopyranose | cytosol | - | EC042_4165 | -
dTDP-4-dehydro-6-deoxy-D-glucose 3,5-epimerase | dTDP-4-dehydro-6-deoxy-α-D-glucopyranose -> dTDP-4-dehydro-β-L-rhamnose | cytosol | - | EC042_2282 | -